iCN718 strain model 470.771: Lysine degradation
Organism: Acinetobacter baumannii strain 470.771
5 reactions and 4 genes.

- 2 Oxoadipate + Lipoamide C8H15NOS2 => S-Glutaryldihydrolipoamide + CO2 in the cytosol. OGDE1, encoded by ABAYE0780.
- S-Glutaryldihydrolipoamide + CoA <=> Dihydrolipoamide C8H17NOS2 + Glutaryl-CoA mitochondria in the cytosol. Glutaryl CoAdihydrolipoamide S succinyltransferase (EC 2.3.1.61), encoded by ABAYE0781.
- Glutaryl-CoA mitochondria <=> Crotonoyl-CoA + CO2 in the cytosol. GCDH, encoded by ABAYE3097.
- L-Lysine + NADPH + O2 <=> NADP+ + Nhlys in the cytosol. ABSD, encoded by ABAYE1094.
- H2O + (S)-Methylmalonate semialdehyde + NAD+ <=> 2 H+ + Methylmalonate + NADH in the cytosol. ALDH_1, no gene assigned.